One subsystem of Lactobacillus salivarius strain 609_LSAL (Tjmoutinho/Lactobacillus), a genome-scale metabolic model of Ligilactobacillus salivarius: 7 reactions and 5 genes.
The model file names no subsystems; reactions are grouped by the subsystem or pathway that their identifiers have in BiGG, VMH, KEGG or MetaCyc, so a group may be only a fragment of its pathway.

reaction | equation | compartment | EC | gene rule | PMID
D-erythrose 4-phosphate:NAD+ oxidoreductase | H2O + NAD + D-Erythrose4-phosphate => NADH + 2 H+ + 4-Phosphoerythronate | cytosol | 1.2.1.72 | 1624_._26_._peg_._735 | -
ATP:pyridoxal 5'-phosphotransferase | ATP + Pyridoxal <=> ADP + Pyridoxal phosphate + H+ | cytosol | 2.7.1.35 | 1624_._26_._peg_._586 or 1624_._26_._peg_._1690 | -
O-Phospho-4-hydroxy-L-threonine phospho-lyase (adding water) | H2O + 4-(Phosphonooxy)-threonine => Phosphate + 4-Hydroxy-L-threonine | cytosol | 4.2.3.1 | 1624_._26_._peg_._1687 | -
ATP:pyridoxine 5'-phosphotransferase | ATP + Pyridoxol <=> ADP + H+ + Pyridoxine phosphate | cytosol | 2.7.1.-, 2.7.1.35 | 1624_._26_._peg_._586 or 1624_._26_._peg_._1690 | -
ATP:pyridoxal 5'-phosphotransferase | ATP + PM <=> ADP + H+ + Pyridoxamine phosphate | cytosol | 2.7.1.35 | 1624_._26_._peg_._586 or 1624_._26_._peg_._1690 | -
O-Phospho-4-hydroxy-L-threonine:2-oxoglutarate aminotransferase | 2-Oxoglutarate + 4-(Phosphonooxy)-threonine <=> L-Glutamate + 2-Oxo-3-hydroxy-4-phosphobutanoate | cytosol | 2.6.1.52 | 1624_._26_._peg_._1795 | -
Pyridoxal 5-phosphate synthase | L-Glutamine + Glyceraldehyde3-phosphate + D-Ribulose5-phosphate => 3 H2O + Phosphate + Pyridoxal phosphate + L-Glutamate + H+ | cytosol | - | - | -

Subsystem: Vitamin B6 metabolism